# Metabolic pathways - Stutzerimonas zhaodongensis (part 4 of 9)
KEGG pathway pzd01100
Organism: Stutzerimonas zhaodongensis (Prokaryotes > Bacteria > other Gammaproteobacteria > Stutzerimonas)
The steps and any description are KEGG's general ones. This genome's genes are matched to them by orthology.

[Glycine cleavage system (module M00621, complete in this genome)]
(4) From the substrate of step 2: Glycine + Tetrahydrofolate <=> Ammonia + 5,10-Methylenetetrahydrofolate. Glycine + Tetrahydrofolate + NAD+ <=> 5,10-Methylenetetrahydrofolate + Ammonia + CO2 + NADH + H+ (R01221, EC 1.4.1.27). Catalysed by glycine cleavage system P protein (glycine dehydrogenase): gcvP; dihydrolipoyl dehydrogenase: lpdA; glycine cleavage system T protein (aminomethyltransferase): gcvT; glycine cleavage system H protein: gcvH (KQ248_06035).

[Leucine biosynthesis, 2-oxoisovalerate => 2-oxoisocaproate (module M00432, complete in this genome)]
(1) 3-Methyl-2-oxobutanoic acid + Acetyl-CoA <=> alpha-Isopropylmalate. alpha-Isopropylmalate + CoA <=> Acetyl-CoA + 3-Methyl-2-oxobutanoic acid + H2O (R01213, EC 2.3.3.13). Catalysed by 2-isopropylmalate synthase: KQ248_10170, leuA (KQ248_11395).
(2) alpha-Isopropylmalate => (2R,3S)-3-Isopropylmalate. alpha-Isopropylmalate <=> 2-Isopropylmaleate + H2O (R03968, EC 4.2.1.33). Catalysed by 3-isopropylmalate/(R)-2-methylmalate dehydratase large subunit: leuC (KQ248_13170); 3-isopropylmalate/(R)-2-methylmalate dehydratase small subunit: leuD (KQ248_13175). Then: (2R,3S)-3-Isopropylmalate <=> 2-Isopropylmaleate + H2O (R04001, EC 4.2.1.33). Catalysed by 3-isopropylmalate/(R)-2-methylmalate dehydratase large subunit: leuC; 3-isopropylmalate/(R)-2-methylmalate dehydratase small subunit: leuD.
(3) (2R,3S)-3-Isopropylmalate <=> 4-Methyl-2-oxopentanoate. (2R,3S)-3-Isopropylmalate + NAD+ <=> (2S)-2-Isopropyl-3-oxosuccinate + NADH + H+ (R04426, EC 1.1.1.85). Catalysed by 3-isopropylmalate dehydrogenase: leuB (KQ248_13180). Then: 4-Methyl-2-oxopentanoate + CO2 <=> (2S)-2-Isopropyl-3-oxosuccinate (R01652). Non-enzymatic.

[dTDP-L-Rha biosynthesis, Glc-1P => dTDP-L-Rha (module M00793, complete in this genome)]
(1) D-Glucose 1-phosphate <=> dTDP-glucose. dTTP + D-Glucose 1-phosphate <=> Diphosphate + dTDP-glucose (R02328, EC 2.7.7.24). Catalysed by glucose-1-phosphate thymidylyltransferase: rfbA (KQ248_05260).
(2) dTDP-glucose <=> dTDP-4-oxo-6-deoxy-D-glucose. dTDP-glucose <=> dTDP-4-oxo-6-deoxy-D-glucose + H2O (R06513, EC 4.2.1.46). Catalysed by dTDP-glucose 4,6-dehydratase: rfbB (KQ248_05265).
(3) dTDP-4-oxo-6-deoxy-D-glucose <=> dTDP-4-dehydro-beta-L-rhamnose (R06514, EC 5.1.3.13). Catalysed by dTDP-4-dehydrorhamnose 3,5-epimerase: rfbC (KQ248_05255).
(4) dTDP-4-dehydro-beta-L-rhamnose <=> dTDP-L-rhamnose. dTDP-L-rhamnose + NADP+ <=> dTDP-4-dehydro-beta-L-rhamnose + NADPH + H+ (R02777, EC 1.1.1.133). Catalysed by dTDP-4-dehydrorhamnose reductase: KQ248_00700, rfbD (KQ248_05250), rfbD (KQ248_09950).

[Lipoic acid biosynthesis, plants and bacteria, octanoyl-ACP => dihydrolipoyl-E2/H (module M00881, complete in this genome)]
(1) Octanoyl-[acp] <=> [Lipoyl-carrier protein E2]-N6-octanoyl-L-lysine. Octanoyl-[acp] + Lipoyl-carrier protein E2 <=> [Lipoyl-carrier protein E2]-N6-octanoyl-L-lysine + Acyl-carrier protein (R12427, EC 2.3.1.181). Catalysed by lipoyl(octanoyl) transferase: lipB (KQ248_07735).
(2) [Lipoyl-carrier protein E2]-N6-octanoyl-L-lysine <=> Enzyme N6-(dihydrolipoyl)lysine. [Lipoyl-carrier protein E2]-N6-octanoyl-L-lysine + [Fe-S] cluster scaffold protein carrying a [4Fe-4S]2+ cluster + 2 S-Adenosyl-L-methionine + 2 Reduced [2Fe-2S] ferredoxin + 8 H+ <=> Enzyme N6-(dihydrolipoyl)lysine + [Fe-S] cluster scaffold protein + 2 Hydrogen sulfide + 4 Fe2+ + 2 L-Methionine + 2 5'-Deoxyadenosine + 2 Oxidized [2Fe-2S] ferredoxin (R12423, EC 2.8.1.8). Catalysed by lipoyl synthase: lipA (KQ248_07740).
(3) From the substrate of step 1: Octanoyl-[acp] <=> [Glycine cleavage system H]-N6-octanoyl-L-lysine. Octanoyl-[acp] + Glycine cleavage system H <=> [Glycine cleavage system H]-N6-octanoyl-L-lysine + Acyl-carrier protein (R12428, EC 2.3.1.181). Catalysed by lipoyl(octanoyl) transferase: lipB.
(4) [Glycine cleavage system H]-N6-octanoyl-L-lysine <=> Dihydrolipoylprotein. [Glycine cleavage system H]-N6-octanoyl-L-lysine + [Fe-S] cluster scaffold protein carrying a [4Fe-4S]2+ cluster + 2 S-Adenosyl-L-methionine + 2 Reduced [2Fe-2S] ferredoxin + 8 H+ <=> Dihydrolipoylprotein + [Fe-S] cluster scaffold protein + 2 Hydrogen sulfide + 4 Fe2+ + 2 L-Methionine + 2 5'-Deoxyadenosine + 2 Oxidized [2Fe-2S] ferredoxin (R12424, EC 2.8.1.8). Catalysed by lipoyl synthase: lipA.

[Guanine ribonucleotide degradation, GMP => Urate (module M00959, complete in this genome)]
(1) GMP <=> Guanosine. GMP + H2O <=> Guanosine + Orthophosphate (R01227, EC 3.1.3.5, 3.1.3.-). Catalysed by 5'-nucleotidase: KQ248_03710; 5'/3'-nucleotidase: surE; GMP/IMP 5'-nucleotidase: yrfG.
(2) Guanosine <=> Guanine. Guanosine + Orthophosphate <=> Guanine + alpha-D-Ribose 1-phosphate (R02147, EC 2.4.2.1). Catalysed by purine-nucleoside/S-methyl-5'-thioadenosine phosphorylase / adenosine deaminase: pgeF; purine/pyrimidine-nucleoside phosphorylase: KQ248_17200.
(3) Guanine <=> Xanthine. Guanine + H2O <=> Xanthine + Ammonia (R01676, EC 3.5.4.3). Catalysed by guanine deaminase: guaD (KQ248_10690).
(4) Xanthine <=> Urate. Reaction R02103 (KQ248_00485, KQ248_00490, xdhA, xdhB, KQ248_00495), as in step 7 of module M00958.

[UDP-MurNAc biosynthesis, anhMurNAc => UDP-MurNAc (module M00996, complete in this genome)]
(1) 1,6-Anhydro-N-acetyl-beta-muramate <=> N-Acetylmuramic acid 6-phosphate. ATP + 1,6-Anhydro-N-acetyl-beta-muramate + H2O <=> ADP + N-Acetylmuramic acid 6-phosphate (R12755, EC 2.7.1.170). Catalysed by anhydro-N-acetylmuramic acid kinase: KQ248_00995.
(2) N-Acetylmuramic acid 6-phosphate <=> N-Acetylmuramate. N-Acetylmuramic acid 6-phosphate + H2O <=> N-Acetylmuramate + Orthophosphate (R11785, EC 3.1.3.105). Catalysed by N-acetyl-D-muramate 6-phosphate phosphatase: mupP (KQ248_17265).
(3) N-Acetylmuramate <=> N-Acetylmuramic acid alpha-1-phosphate. N-Acetylmuramate + ATP <=> N-Acetylmuramic acid alpha-1-phosphate + ADP (R11024, EC 2.7.1.221). Catalysed by N-acetylmuramate 1-kinase: KQ248_01150.
(4) N-Acetylmuramic acid alpha-1-phosphate <=> UDP-N-acetylmuramate. N-Acetylmuramic acid alpha-1-phosphate + UTP <=> UDP-N-acetylmuramate + Diphosphate (R11025, EC 2.7.7.99). Catalysed by N-acetyl-alpha-D-muramate 1-phosphate uridylyltransferase: KQ248_01145.

[Zeaxanthin biosynthesis, lycopene => beta-carotene => zeaxanthin (module M01045, complete in this genome)]
(1) Lycopene <=> gamma-Carotene (R05341, EC 5.5.1.19). Catalysed by lycopene beta-cyclase: crtY (KQ248_07105).
(2) gamma-Carotene <=> beta-Carotene (R03824, EC 5.5.1.19). Catalysed by lycopene beta-cyclase: crtY.
(3) beta-Carotene => beta-Cryptoxanthin. beta-Carotene + 2 Reduced ferredoxin + H+ + Oxygen <=> beta-Cryptoxanthin + 2 Oxidized ferredoxin + H2O (R07558, EC 1.14.15.24). Catalysed by beta-carotene 3-hydroxylase: KQ248_07120.
(4) beta-Cryptoxanthin => Zeaxanthin. beta-Cryptoxanthin + 2 Reduced ferredoxin + H+ + Oxygen <=> Zeaxanthin + 2 Oxidized ferredoxin + H2O (R07559, EC 1.14.15.24). Catalysed by beta-carotene 3-hydroxylase: KQ248_07120.

[Serine biosynthesis, glycerate-3P => serine (module M00020, complete in this genome)]
(1) 3-Phospho-D-glycerate <=> 3-Phosphonooxypyruvate. 3-Phospho-D-glycerate + NAD+ <=> 3-Phosphonooxypyruvate + NADH + H+ (R01513, EC 1.1.1.95). Catalysed by D-3-phosphoglycerate dehydrogenase / 2-oxoglutarate reductase: serA (KQ248_02170).
(2) 3-Phosphonooxypyruvate <=> O-Phospho-L-serine. O-Phospho-L-serine + 2-Oxoglutarate <=> 3-Phosphonooxypyruvate + L-Glutamate (R04173, EC 2.6.1.52). Catalysed by phosphoserine aminotransferase: serC.
(3) O-Phospho-L-serine <=> L-Serine. O-Phospho-L-serine + H2O <=> L-Serine + Orthophosphate (R00582, EC 3.1.3.3). Catalysed by phosphoserine phosphatase: serB (KQ248_07590); phosphoserine / homoserine phosphotransferase: thrH (KQ248_14040).

[Phenylalanine biosynthesis, chorismate => phenylpyruvate => phenylalanine (module M00024, complete in this genome)]
(1) Chorismate <=> Prephenate (R01715, EC 5.4.99.5). Catalysed by chorismate mutase / prephenate dehydratase: pheA (KQ248_17005).
(2) Prephenate <=> Phenylpyruvate. Prephenate <=> Phenylpyruvate + H2O + CO2 (R01373, EC 4.2.1.51, 4.2.1.91). Catalysed by cyclohexadienyl dehydratase: KQ248_11835; chorismate mutase / prephenate dehydratase: pheA.
(3) Phenylpyruvate <=> L-Phenylalanine. L-Phenylalanine + 2-Oxoglutarate <=> Phenylpyruvate + L-Glutamate (R00694, EC 2.6.1.1, 2.6.1.57, 2.6.1.9). Catalysed by aspartate aminotransferase: KQ248_22315; histidinol-phosphate aminotransferase: hisC; aromatic-amino-acid transaminase: KQ248_18590.

[C10-C20 isoprenoid biosynthesis, bacteria (module M00364, complete in this genome)]
(1) Dimethylallyl diphosphate + Isopentenyl diphosphate <=> Geranyl diphosphate. Dimethylallyl diphosphate + Isopentenyl diphosphate <=> Diphosphate + Geranyl diphosphate (R01658, EC 2.5.1.1). Catalysed by geranylgeranyl diphosphate synthase, type II: KQ248_07090, KQ248_08715.
(2) Geranyl diphosphate + Isopentenyl diphosphate <=> trans,trans-Farnesyl diphosphate. Geranyl diphosphate + Isopentenyl diphosphate <=> Diphosphate + trans,trans-Farnesyl diphosphate (R02003, EC 2.5.1.10). Catalysed by geranylgeranyl diphosphate synthase, type II: KQ248_07090, KQ248_08715.
(3) trans,trans-Farnesyl diphosphate + Isopentenyl diphosphate <=> Geranylgeranyl diphosphate. trans,trans-Farnesyl diphosphate + Isopentenyl diphosphate <=> Diphosphate + Geranylgeranyl diphosphate (R02061, EC 2.5.1.29). Catalysed by geranylgeranyl diphosphate synthase, type II: KQ248_07090, KQ248_08715.

[Tyrosine biosynthesis, chorismate => arogenate => tyrosine (module M00040, complete in this genome)]
(1) Chorismate <=> Prephenate. Reaction R01715 (pheA), as in step 1 of module M00024.
(2) Prephenate <=> L-Arogenate. Oxaloacetate + L-Arogenate <=> L-Aspartate + Prephenate (R01731, EC 2.6.1.57). Catalysed by aromatic-amino-acid transaminase: KQ248_18590.
(3) L-Arogenate <=> L-Tyrosine. L-Arogenate + NAD+ <=> L-Tyrosine + CO2 + NADH + H+ (R00732, EC 1.3.1.43). Catalysed by cyclohexadieny/prephenate dehydrogenase / 3-phosphoshikimate 1-carboxyvinyltransferase: KQ248_16995.

[Proline biosynthesis, glutamate => proline (module M00015, complete in this genome)]
(1) L-Glutamate <=> L-Glutamyl 5-phosphate. ATP + L-Glutamate <=> ADP + L-Glutamyl 5-phosphate (R00239, EC 2.7.2.11). Catalysed by glutamate 5-kinase: proB (KQ248_00300).
(2) L-Glutamyl 5-phosphate <=> L-Glutamate 5-semialdehyde. L-Glutamate 5-semialdehyde + Orthophosphate + NADP+ <=> L-Glutamyl 5-phosphate + NADPH + H+ (R03313, EC 1.2.1.41). Catalysed by glutamate-5-semialdehyde dehydrogenase: KQ248_07685.
(3) L-Glutamate 5-semialdehyde <=> (S)-1-Pyrroline-5-carboxylate. L-Glutamate 5-semialdehyde <=> (S)-1-Pyrroline-5-carboxylate + H2O (R03314). Non-enzymatic.
(4) (S)-1-Pyrroline-5-carboxylate <=> L-Proline. L-Proline + NADP+ <=> (S)-1-Pyrroline-5-carboxylate + NADPH + H+ (R01251, EC 1.5.1.2). Catalysed by pyrroline-5-carboxylate reductase: KQ248_06540.

[UDP-Glc biosynthesis, Glc => UDP-Glc (module M00549, complete in this genome)]
(1) alpha-D-Glucose <=> alpha-D-Glucose 6-phosphate. Reaction R01786 (KQ248_17345), as in step 1 of module M00001.
(2) alpha-D-Glucose 6-phosphate <=> D-Glucose 1-phosphate. D-Glucose 1-phosphate <=> alpha-D-Glucose 6-phosphate (R00959, EC 5.4.2.2). Catalysed by phosphoglucomutase: pgm (KQ248_14860); phosphomannomutase / phosphoglucomutase: algC (KQ248_01840).
(3) D-Glucose 1-phosphate <=> UDP-glucose. UTP + D-Glucose 1-phosphate <=> Diphosphate + UDP-glucose (R00289, EC 2.7.7.9). Catalysed by UTP--glucose-1-phosphate uridylyltransferase: galU (KQ248_15840).

[Betaine biosynthesis, choline => betaine (module M00555, complete in this genome)]
(1) Choline <=> Betaine aldehyde. Choline + Acceptor <=> Betaine aldehyde + Reduced acceptor (R01025, EC 1.1.99.1). Catalysed by choline dehydrogenase: betA (KQ248_18175).
(2) Betaine aldehyde <=> Betaine. Betaine aldehyde + NAD+ + H2O <=> Betaine + NADH + 2 H+ (R02565, EC 1.2.1.8). Catalysed by betaine-aldehyde dehydrogenase: betB (KQ248_18180). Alternatively: Betaine aldehyde + NADP+ + H2O <=> Betaine + NADPH + 2 H+ (R02566, EC 1.2.1.8). Catalysed by betaine-aldehyde dehydrogenase: betB.

[Assimilatory nitrate reduction, nitrate => ammonia (module M00531, complete in this genome)]
(1) Nitrate <=> Nitrite. Reaction R00798 (KQ248_13365, napA, KQ248_18425), as in step 1 of module M00529.
(2) Nitrite <=> Ammonia. Ammonia + 3 NAD+ + 2 H2O <=> Nitrite + 3 NADH + 3 H+ (R00787, EC 1.7.1.15, 1.7.1.4). Catalysed by nitrite reductase (NADH) large subunit: nirB (KQ248_14570); nitrite reductase (NADH) small subunit: nirD (KQ248_14565); nitrite reductase [NAD(P)H] small subunit: nirD (KQ248_13370); nitrite reductase [NAD(P)H] large subunit: nirB (KQ248_13375). Alternatively: Ammonia + 3 NADP+ + 2 H2O <=> Nitrite + 3 NADPH + 3 H+ (R00789, EC 1.7.1.4). Catalysed by nitrite reductase [NAD(P)H] small subunit: nirD; nitrite reductase [NAD(P)H] large subunit: nirB.

[Phosphatidylethanolamine (PE) biosynthesis, PA => PS => PE (module M00093, complete in this genome)]
(1) Phosphatidate <=> CDP-diacylglycerol. CTP + Phosphatidate <=> Diphosphate + CDP-diacylglycerol (R01799, EC 2.7.7.41). Catalysed by phosphatidate cytidylyltransferase: KQ248_19775.
(2) CDP-diacylglycerol <=> Phosphatidylserine. CDP-diacylglycerol + L-Serine <=> CMP + Phosphatidylserine (R01800, EC 2.7.8.8). Catalysed by CDP-diacylglycerol---serine O-phosphatidyltransferase: pssA (KQ248_10105).
(3) Phosphatidylserine <=> Phosphatidylethanolamine. Phosphatidylserine <=> Phosphatidylethanolamine + CO2 (R02055, EC 4.1.1.65). Catalysed by phosphatidylserine decarboxylase: psd (KQ248_07610).

[Arginine biosynthesis, ornithine => arginine (module M00844, complete in this genome)]
(1) Carbamoyl phosphate + L-Ornithine <=> L-Citrulline. Carbamoyl phosphate + L-Ornithine <=> Orthophosphate + L-Citrulline (R01398, EC 2.1.3.3). Catalysed by ornithine carbamoyltransferase: KQ248_06480, argF (KQ248_11470).
(2) L-Citrulline + L-Aspartate <=> N-(L-Arginino)succinate. ATP + L-Citrulline + L-Aspartate <=> AMP + Diphosphate + N-(L-Arginino)succinate (R01954, EC 6.3.4.5). Catalysed by argininosuccinate synthase: KQ248_20760.
(3) N-(L-Arginino)succinate <=> L-Arginine + Fumarate. N-(L-Arginino)succinate <=> Fumarate + L-Arginine (R01086, EC 4.3.2.1). Catalysed by argininosuccinate lyase: argH (KQ248_01585).

[UDP-QuiNAc biosynthesis, UDP-GlcNAc => UDP-QuiNAc (module M01009, complete in this genome)]
(1) UDP-N-acetyl-alpha-D-glucosamine <=> UDP-2-acetamido-4-dehydro-2,6-dideoxyglucose. UDP-N-acetyl-alpha-D-glucosamine <=> UDP-2-acetamido-4-dehydro-2,6-dideoxyglucose + H2O (R10266, EC 4.2.1.135). Catalysed by UDP-N-acetylglucosamine 4,6-dehydratase: KQ248_07530.
(2) UDP-2-acetamido-4-dehydro-2,6-dideoxyglucose <=> UDP-2-acetamido-2,6-dideoxy-alpha-D-glucose. UDP-2-acetamido-4-dehydro-2,6-dideoxyglucose + NADPH + H+ <=> UDP-2-acetamido-2,6-dideoxy-alpha-D-glucose + NADP+ (R12556, EC 1.1.1.426). Catalysed by UDP-N-acetyl-alpha-D-quinovosamine dehydrogenase: KQ248_07520. Alternatively: UDP-2-acetamido-4-dehydro-2,6-dideoxyglucose + NADH + H+ <=> UDP-2-acetamido-2,6-dideoxy-alpha-D-glucose + NAD+ (R12760, EC 1.1.1.426). Catalysed by UDP-N-acetyl-alpha-D-quinovosamine dehydrogenase: KQ248_07520.

[GDP-Man biosynthesis, Fru-6P => GDP-Man (module M01000, complete in this genome)]
(1) D-Fructose 6-phosphate <=> D-Mannose 6-phosphate. D-Mannose 6-phosphate <=> D-Fructose 6-phosphate (R00772, EC 5.3.1.8). Catalysed by mannose-1-phosphate guanylyltransferase / mannose-6-phosphate isomerase: KQ248_20960.
(2) D-Mannose 6-phosphate <=> D-Mannose 1-phosphate (R01818, EC 5.4.2.8). Catalysed by phosphomannomutase / phosphoglucomutase: algC.
(3) D-Mannose 1-phosphate <=> GDP-mannose. GTP + D-Mannose 1-phosphate <=> Diphosphate + GDP-mannose (R00885, EC 2.7.7.13). Catalysed by mannose-1-phosphate guanylyltransferase: KQ248_07515; mannose-1-phosphate guanylyltransferase / mannose-6-phosphate isomerase: KQ248_20960.

[GDP-D-Rha biosynthesis, GDP-Man => GDP-D-Rha (module M01018, complete in this genome)]
(1) GDP-mannose <=> GDP-4-dehydro-6-deoxy-D-mannose. GDP-mannose <=> GDP-4-dehydro-6-deoxy-D-mannose + H2O (R00888, EC 4.2.1.47). Catalysed by GDPmannose 4,6-dehydratase: gmd (KQ248_07380), gmd (KQ248_17680), gmd (KQ248_20080).
(2) GDP-4-dehydro-6-deoxy-D-mannose <=> GDP-6-deoxy-D-mannose. GDP-6-deoxy-D-mannose + NAD+ <=> GDP-4-dehydro-6-deoxy-D-mannose + NADH + H+ (R03397, EC 1.1.1.281). Catalysed by GDP-4-dehydro-6-deoxy-D-mannose reductase: KQ248_07510. Alternatively: GDP-6-deoxy-D-mannose + NADP+ <=> GDP-4-dehydro-6-deoxy-D-mannose + NADPH + H+ (R03399, EC 1.1.1.281). Catalysed by GDP-4-dehydro-6-deoxy-D-mannose reductase: KQ248_07510.

[GDP-6-deoxy-Tal biosynthesis, GDP-Man => GDP-6-deoxy-Tal (module M01019, complete in this genome)]
(1) GDP-mannose <=> GDP-4-dehydro-6-deoxy-D-mannose. Reaction R00888 (gmd), as in step 1 of module M01018.
(2) GDP-4-dehydro-6-deoxy-D-mannose <=> GDP-6-deoxy-D-talose. GDP-6-deoxy-D-talose + NAD+ <=> GDP-4-dehydro-6-deoxy-D-mannose + NADH + H+ (R03396, EC 1.1.1.135). Catalysed by GDP-6-deoxy-D-talose 4-dehydrogenase: KQ248_17685. Alternatively: GDP-6-deoxy-D-talose + NADP+ <=> GDP-4-dehydro-6-deoxy-D-mannose + NADPH + H+ (R03398, EC 1.1.1.135). Catalysed by GDP-6-deoxy-D-talose 4-dehydrogenase: KQ248_17685.

[Cysteine biosynthesis, serine => cysteine (module M00021, complete in this genome)]
(1) L-Serine <=> O-Acetyl-L-serine. L-Serine + Acetyl-CoA <=> O-Acetyl-L-serine + CoA (R00586, EC 2.3.1.30). Catalysed by serine O-acetyltransferase: cysE (KQ248_11270).
(2) O-Acetyl-L-serine + Hydrogen sulfide <=> L-Cysteine. O-Acetyl-L-serine + Hydrogen sulfide <=> L-Cysteine + Acetate (R00897, EC 2.5.1.47). Catalysed by cysteine synthase: cysK (KQ248_17565).

[Glutathione biosynthesis, glutamate => glutathione (module M00118, complete in this genome)]
(1) L-Glutamate <=> gamma-L-Glutamyl-L-cysteine. ATP + L-Glutamate + L-Cysteine <=> ADP + Orthophosphate + gamma-L-Glutamyl-L-cysteine (R00894, EC 6.3.2.2). Catalysed by glutamate---cysteine ligase: gshA (KQ248_05525).
(2) gamma-L-Glutamyl-L-cysteine <=> Glutathione. ATP + gamma-L-Glutamyl-L-cysteine + Glycine <=> ADP + Orthophosphate + Glutathione (R00497, EC 6.3.2.3). Catalysed by glutathione synthase: gshB (KQ248_06605).

[Proline degradation, proline => glutamate (module M00970, complete in this genome)]
(1) L-Proline <=> (S)-1-Pyrroline-5-carboxylate. L-Proline + Quinone <=> (S)-1-Pyrroline-5-carboxylate + Hydroquinone (R01253, EC 1.5.5.2). Catalysed by RHH-type transcriptional regulator, proline utilization regulon repressor / proline dehydrogenase / delta 1-pyrroline-5-carboxylate dehydrogenase: putA (KQ248_15280), putA (KQ248_20580).
(2) (S)-1-Pyrroline-5-carboxylate <=> L-Glutamate 5-semialdehyde. L-Glutamate 5-semialdehyde <=> (S)-1-Pyrroline-5-carboxylate + H2O (R03314). Non-enzymatic.
(3) L-Glutamate 5-semialdehyde <=> L-Glutamate. L-Glutamate 5-semialdehyde + NADP+ + H2O <=> L-Glutamate + NADPH + H+ (R13148, EC 1.2.1.88). Catalysed by RHH-type transcriptional regulator, proline utilization regulon repressor / proline dehydrogenase / delta 1-pyrroline-5-carboxylate dehydrogenase: putA.

[UDP-GlcA/GalA biosynthesis, UDP-Glc => UDP-GlcA => UDP-GalA (module M00999, complete in this genome)]
(1) UDP-glucose <=> UDP-glucuronate. UDP-glucose + H2O + 2 NAD+ <=> UDP-glucuronate + 2 NADH + 2 H+ (R00286, EC 1.1.1.22). Catalysed by UDPglucose 6-dehydrogenase: KQ248_20100.
(2) UDP-glucuronate <=> UDP-D-galacturonate (R01385, EC 5.1.3.6). Catalysed by UDP-glucuronate 4-epimerase: KQ248_08385.

[UDP-Galf biosynthesis, UDP-Glc => UDP-Galf (module M01004, complete in this genome)]
(1) UDP-glucose <=> UDP-alpha-D-galactose (R00291, EC 5.1.3.2). Catalysed by UDP-glucose 4-epimerase: KQ248_00695, galE (KQ248_03645), galE (KQ248_09305).
(2) UDP-alpha-D-galactose <=> UDP-alpha-D-galactofuranose (R00505, EC 5.4.99.9). Catalysed by UDP-galactopyranose mutase: glf (KQ248_03635).

[Tetrahydrofolate biosynthesis, GTP => THF (module M00126, partly present)]
(1) GTP <=> Formamidopyrimidine nucleoside triphosphate. Reaction R00428 (folE), as in step 1 of module M00988.
(2) Formamidopyrimidine nucleoside triphosphate <=> 2,5-Diaminopyrimidine nucleoside triphosphate. Reaction R05046 (folE), as in step 2 of module M00988.
(3) 2,5-Diaminopyrimidine nucleoside triphosphate <=> 2,5-Diamino-6-(5'-triphosphoryl-3',4'-trihydroxy-2'-oxopentyl)-amino-4-oxopyrimidine. Reaction R05048 (folE), as in step 3 of module M00988.
(4) 2,5-Diamino-6-(5'-triphosphoryl-3',4'-trihydroxy-2'-oxopentyl)-amino-4-oxopyrimidine <=> 7,8-Dihydroneopterin 3'-triphosphate. Reaction R04639 (folE), as in step 4 of module M00988.
(5) 7,8-Dihydroneopterin 3'-triphosphate <=> Dihydroneopterin phosphate. Reaction R04638. No gene is listed for this step.
(6) Dihydroneopterin phosphate <=> 7,8-Dihydroneopterin. Reaction R04621. No gene is listed for this step.
(7) 7,8-Dihydroneopterin <=> 6-(Hydroxymethyl)-7,8-dihydropterin. 7,8-Dihydroneopterin <=> Glycolaldehyde + 6-(Hydroxymethyl)-7,8-dihydropterin (R03504, EC 4.1.2.25). Catalysed by 7,8-dihydroneopterin aldolase/epimerase/oxygenase: folB (KQ248_01220).
(8) 6-(Hydroxymethyl)-7,8-dihydropterin <=> 6-Hydroxymethyl-7,8-dihydropterin diphosphate. ATP + 6-(Hydroxymethyl)-7,8-dihydropterin <=> AMP + 6-Hydroxymethyl-7,8-dihydropterin diphosphate (R03503, EC 2.7.6.3). Catalysed by 2-amino-4-hydroxy-6-hydroxymethyldihydropteridine diphosphokinase: folK (KQ248_01215), folK (KQ248_21405).
(9) From the product of step 7: 6-(Hydroxymethyl)-7,8-dihydropterin <=> Dihydropteroate. 6-(Hydroxymethyl)-7,8-dihydropterin + 4-Aminobenzoate <=> Dihydropteroate + H2O (R03066, EC 2.5.1.15). Catalysed by dihydropteroate synthase: folP (KQ248_21525).
(10) From the product of step 8: 6-Hydroxymethyl-7,8-dihydropterin diphosphate <=> Dihydropteroate. 6-Hydroxymethyl-7,8-dihydropterin diphosphate + 4-Aminobenzoate <=> Diphosphate + Dihydropteroate (R03067, EC 2.5.1.15). Catalysed by dihydropteroate synthase: folP.
(11) Dihydropteroate <=> Dihydrofolate. ATP + Dihydropteroate + L-Glutamate <=> ADP + Orthophosphate + Dihydrofolate (R02237, EC 6.3.2.12, 6.3.2.17). Catalysed by dihydrofolate synthase / folylpolyglutamate synthase: folC (KQ248_13215).
(12) Dihydrofolate <=> Tetrahydrofolate. Tetrahydrofolate + NAD+ <=> Dihydrofolate + NADH + H+ (R00936, EC 1.5.1.3). Catalysed by dihydrofolate reductase: KQ248_06285; dihydromonapterin reductase / dihydrofolate reductase: folM (KQ248_21110). Alternatively: Tetrahydrofolate + NADP+ <=> Dihydrofolate + NADPH + H+ (R00939, EC 1.5.1.3). Catalysed by dihydrofolate reductase: KQ248_06285; dihydromonapterin reductase / dihydrofolate reductase: folM.

[Cobalamin biosynthesis, anaerobic, uroporphyrinogen III => sirohydrochlorin => cobyrinate a,c-diamide (module M00924, partly present)]
(1) Uroporphyrinogen III <=> Precorrin 2. Reaction R03194 (cysG, cobA, KQ248_01555), as in step 6 of module M00846.
(2) Precorrin 2 <=> Sirohydrochlorin. Reaction R03947 (cysG), as in step 7 of module M00846.
(3) Sirohydrochlorin <=> Cobalt-sirohydrochlorin. Reaction R05807. No gene is listed for this step.
(4) Cobalt-sirohydrochlorin <=> Cobalt-factor III. Cobalt-sirohydrochlorin + S-Adenosyl-L-methionine <=> Cobalt-factor III + S-Adenosyl-L-homocysteine (R05808, EC 2.1.1.151). Catalysed by precorrin-2/cobalt-factor-2 C20-methyltransferase: KQ248_08510.
(5) Cobalt-factor III <=> Cobalt-precorrin 4. S-Adenosyl-L-methionine + Cobalt-factor III + Reduced acceptor <=> S-Adenosyl-L-homocysteine + Cobalt-precorrin 4 + Acceptor (R11580, EC 2.1.1.272). Catalysed by cobalt-precorrin 5A hydrolase / cobalt-factor III methyltransferase / precorrin-3B C17-methyltransferase: cobJ (KQ248_08505).
(6) Cobalt-precorrin 4 <=> Cobalt-precorrin 5A. Cobalt-precorrin 4 + S-Adenosyl-L-methionine <=> Cobalt-precorrin 5A + S-Adenosyl-L-homocysteine (R05810, EC 2.1.1.271). Catalysed by precorrin-4/cobalt-precorrin-4 C11-methyltransferase: cobM (KQ248_08465).
(7) Cobalt-precorrin 5A <=> Cobalt-precorrin 5B. Cobalt-precorrin 5A + H2O <=> Cobalt-precorrin 5B + Acetaldehyde (R07772, EC 3.7.1.12). Catalysed by cobalt-precorrin 5A hydrolase: KQ248_08470; cobalt-precorrin 5A hydrolase / cobalt-factor III methyltransferase / precorrin-3B C17-methyltransferase: cobJ.
(8) Cobalt-precorrin 5B <=> Cobalt-precorrin 6. Reaction R07773. No gene is listed for this step.
(9) Cobalt-precorrin 6 <=> Cobalt-dihydro-precorrin 6. Cobalt-precorrin 6 + NADH + H+ <=> Cobalt-dihydro-precorrin 6 + NAD+ (R05812, EC 1.3.1.106). Catalysed by precorrin-6A/cobalt-precorrin-6A reductase: KQ248_08530.
(10) Cobalt-dihydro-precorrin 6 <=> Cobalt-precorrin 7. Cobalt-dihydro-precorrin 6 + S-Adenosyl-L-methionine <=> Cobalt-precorrin 7 + S-Adenosyl-L-homocysteine + CO2 (R07774, EC 2.1.1.196). Catalysed by precorrin-6B C5,15-methyltransferase / cobalt-precorrin-6B C5,C15-methyltransferase: cbiE (KQ248_08525).
(11) Cobalt-precorrin 7 <=> Cobalt-precorrin 8. Cobalt-precorrin 7 + S-Adenosyl-L-methionine <=> Cobalt-precorrin 8 + S-Adenosyl-L-homocysteine (R07775, EC 2.1.1.289). Catalysed by precorrin-6B C5,15-methyltransferase / cobalt-precorrin-6B C5,C15-methyltransferase: cbiE.
(12) Cobalt-precorrin 8 <=> Cobyrinate (R05814, EC 5.4.99.60). Catalysed by precorrin-8X/cobalt-precorrin-8 methylmutase: KQ248_08515.
(13) Cobyrinate <=> Cob(II)yrinate a,c diamide. Cobyrinate + 2 L-Glutamine + 2 ATP + 2 H2O <=> Cob(II)yrinate a,c diamide + 2 L-Glutamate + 2 ADP + 2 Orthophosphate (R05815, EC 6.3.5.11). Catalysed by cobyrinic acid a,c-diamide synthase: KQ248_12775.

[Pentose phosphate pathway (Pentose phosphate cycle) (module M00004, partly present)]
(1) beta-D-Glucose 6-phosphate <=> D-Glucono-1,5-lactone 6-phosphate. Reaction R02736 (zwf), as in step 1 of module M00008. Alternatively: beta-D-Glucose 6-phosphate + NAD+ <=> D-Glucono-1,5-lactone 6-phosphate + NADH + H+ (R10907, EC 1.1.1.363). Catalysed by glucose-6-phosphate 1-dehydrogenase: zwf.
(2) D-Glucono-1,5-lactone 6-phosphate <=> 6-Phospho-D-gluconate. Reaction R02035 (pgl, KQ248_03025), as in step 2 of module M00008.
(3) 6-Phospho-D-gluconate <=> D-Ribulose 5-phosphate. Reaction R01528 or R10221. No gene is listed for this step.
(4) D-Ribulose 5-phosphate <=> D-Xylulose 5-phosphate. Reaction R01529 (rpe), as in step 4 of module M00007.
(5) From the product of step 3: D-Ribulose 5-phosphate <=> D-Ribose 5-phosphate. Reaction R01056 (rpiA), as in step 5 of module M00007.
(6) D-Ribose 5-phosphate + D-Xylulose 5-phosphate <=> Sedoheptulose 7-phosphate + D-Glyceraldehyde 3-phosphate. Reaction R01641 (tkt), as in step 3 of module M00007.
(7) Sedoheptulose 7-phosphate + D-Glyceraldehyde 3-phosphate <=> D-Erythrose 4-phosphate + D-Fructose 6-phosphate. Reaction R08575 (tal), as in step 2 of module M00007.
(8) D-Erythrose 4-phosphate + D-Xylulose 5-phosphate <=> D-Fructose 6-phosphate + D-Glyceraldehyde 3-phosphate. Reaction R01067 (tkt), as in step 1 of module M00007.
(9) D-Fructose 6-phosphate <=> alpha-D-Glucose 6-phosphate. Reaction R13199 (pgi), as in step 2 of module M00001.
(10) alpha-D-Glucose 6-phosphate <=> beta-D-Glucose 6-phosphate (R02739, EC 5.1.3.15, 5.3.1.9). Catalysed by glucose-6-phosphate 1-epimerase: KQ248_05795; glucose-6-phosphate isomerase: pgi.

[Cobalamin biosynthesis, aerobic, uroporphyrinogen III => precorrin 2 => cobyrinate a,c-diamide (module M00925, partly present)]
(1) Uroporphyrinogen III <=> Precorrin 2. Reaction R03194 (cysG, cobA, KQ248_01555), as in step 6 of module M00846.
(2) Precorrin 2 <=> Precorrin 3A. S-Adenosyl-L-methionine + Precorrin 2 <=> S-Adenosyl-L-homocysteine + Precorrin 3A + H+ (R03948, EC 2.1.1.130). Catalysed by precorrin-2/cobalt-factor-2 C20-methyltransferase: KQ248_08510.
(3) Precorrin 3A <=> Precorrin 3B. Reaction R05217. No gene is listed for this step.
(4) Precorrin 3B <=> Precorrin 4. S-Adenosyl-L-methionine + Precorrin 3B <=> S-Adenosyl-L-homocysteine + Precorrin 4 (R05180, EC 2.1.1.131). Catalysed by cobalt-precorrin 5A hydrolase / cobalt-factor III methyltransferase / precorrin-3B C17-methyltransferase: cobJ.
(5) Precorrin 4 <=> Precorrin 5. S-Adenosyl-L-methionine + Precorrin 4 <=> S-Adenosyl-L-homocysteine + Precorrin 5 (R05181, EC 2.1.1.133). Catalysed by precorrin-4/cobalt-precorrin-4 C11-methyltransferase: cobM.
(6) Precorrin 5 <=> Precorrin 6X. Precorrin 6X + Acetate + S-Adenosyl-L-homocysteine <=> Precorrin 5 + S-Adenosyl-L-methionine + H2O (R05219, EC 2.1.1.152). Catalysed by precorrin-6A synthase: cobF (KQ248_08495).
(7) Precorrin 6X <=> Precorrin 6Y. Precorrin 6Y + NADP+ <=> Precorrin 6X + NADPH + H+ (R05150, EC 1.3.1.54). Catalysed by precorrin-6A/cobalt-precorrin-6A reductase: KQ248_08530.
(8) Precorrin 6Y <=> Precorrin 8X. 2 S-Adenosyl-L-methionine + Precorrin 6Y <=> 2 S-Adenosyl-L-homocysteine + Precorrin 8X + CO2 (R05149, EC 2.1.1.132). Catalysed by precorrin-6B C5,15-methyltransferase / cobalt-precorrin-6B C5,C15-methyltransferase: cbiE.
(9) Precorrin 8X <=> Hydrogenobyrinate (R05177, EC 5.4.99.61). Catalysed by precorrin-8X/cobalt-precorrin-8 methylmutase: KQ248_08515.
(10) Hydrogenobyrinate <=> Hydrogenobyrinate a,c diamide. Hydrogenobyrinate + 2 L-Glutamine + 2 ATP + 2 H2O <=> Hydrogenobyrinate a,c diamide + 2 Orthophosphate + 2 L-Glutamate + 2 ADP (R05224, EC 6.3.5.9). Catalysed by cobyrinic acid a,c-diamide synthase: KQ248_12775.
(11) Hydrogenobyrinate a,c diamide <=> Cob(II)yrinate a,c diamide. Hydrogenobyrinate a,c diamide + Cobalt ion + ATP + H2O <=> Cob(II)yrinate a,c diamide + Orthophosphate + ADP + H+ (R05227, EC 6.6.1.2). Catalysed by cobaltochelatase CobN: cobN (KQ248_08480).

[KDO2-lipid A biosynthesis, Raetz pathway, LpxL-LpxM type (module M00060, partly present)]
(1) UDP-N-acetyl-alpha-D-glucosamine <=> UDP-3-O-(3-hydroxytetradecanoyl)-N-acetylglucosamine. (3R)-3-Hydroxytetradecanoyl-[acyl-carrier protein] + UDP-N-acetyl-alpha-D-glucosamine <=> Acyl-carrier protein + UDP-3-O-(3-hydroxytetradecanoyl)-N-acetylglucosamine (R04567, EC 2.3.1.129). Catalysed by UDP-N-acetylglucosamine acyltransferase: lpxA (KQ248_19740).
(2) UDP-3-O-(3-hydroxytetradecanoyl)-N-acetylglucosamine <=> UDP-3-O-(3-hydroxytetradecanoyl)-D-glucosamine. UDP-3-O-(3-hydroxytetradecanoyl)-N-acetylglucosamine + H2O <=> UDP-3-O-(3-hydroxytetradecanoyl)-D-glucosamine + Acetate (R04587, EC 3.5.1.108). Catalysed by UDP-3-O-[3-hydroxymyristoyl] N-acetylglucosamine deacetylase: lpxC (KQ248_09935).
